One subsystem of Nitrosococcus oceani ATCC 19707 (ModelSEED/ProjectNotebooks), a genome-scale metabolic model of Nitrosococcus oceani ATCC 19707: 3 reactions and 4 genes.
The model file names no subsystems; reactions are grouped by the subsystem or pathway that their identifiers have in BiGG, VMH, KEGG or MetaCyc, so a group may be only a fragment of its pathway.

1. Glycerol:NAD+ oxidoreductase, EC 1.1.1.-, 1.1.1.1, 1.1.1.21
   NAD + Glycerol <-> NADH + D-Glyceraldehyde + H+  (cytosol)
   Genes: peg_2489

2. D-Glyceraldehyde:NAD+ oxidoreductase, EC 1.2.1.3
   D-Glyceraldehyde + H2O + NAD <-> NADH + Glycerate + 2 H+  (cytosol)
   Genes: peg_2365 or peg_1698

3. ATP:glycerol 3-phosphotransferase, EC 2.7.1.30
   ATP + Glycerol <-> Glycerol-3-phosphate + ADP  (cytosol)
   Genes: peg_2685

Genes: peg_2489, peg_2365, peg_1698, peg_2685

Subsystem: Glycerolipid metabolism